One subsystem of Path2Models BMID000000141661, a genome-scale metabolic model of Yersinia pseudotuberculosis serotype I (strain IP32953): 6 reactions and 9 genes.
The model assigns no subsystems; reactions are grouped by the KEGG pathway of their KEGG reaction, so a group may be only a fragment of its pathway. Arrows are two-way because the pipeline did not curate directions.

1. Taurine, 2-oxoglutarate:O2 oxidoreductase (sulfite-forming), EC 1.14.11.17
   CO(2) + ammonioacetaldehyde + succinate(2-) + HSO(3)(-) <=> 2-oxoglutarate + taurine + dioxygen  (intracellular)
   Genes: YPTB3719

2. L-glutamate:NAD+ oxidoreductase (deaminating), EC 1.4.1.2, 1.4.1.3, 1.4.1.4
   H2O + NAD(+) + L-glutamate <=> H(+) + NADH(2-) + NH4(+) + 2-oxoglutarate  (intracellular)
   Genes: YPTB3813 or YPTB1434 or YPTB3502 or YPTB3503

3. L-Alanine:NAD+ oxidoreductase (deaminating), EC 1.4.1.1
   H2O + L-alanine zwitterion + NAD(+) <=> H(+) + NADH(2-) + NH4(+) + pyruvate  (intracellular)
   Genes: YPTB2589

4. (5-L-glutamyl)-peptide:taurine 5-glutamyltransferase, EC 2.3.2.2
   taurine + (5-L-Glutamyl)-peptide <=> a peptide + 5-Glutamyl-taurine  (intracellular)
   Genes: YPTB0924

5. acetyl-CoA:phosphate acetyltransferase, EC 2.3.1.8
   CoA + acetyl phosphate(2-) <=> acetyl-CoA(4-) + phosphate  (intracellular)
   Genes: YPTB2598

6. ATP:acetate phosphotransferase, EC 2.7.2.1, 2.7.2.15
   acetyl phosphate(2-) + ADP <=> acetate + ATP  (intracellular)
   Genes: YPTB2597

Subsystem: Taurine and hypotaurine metabolism